One subsystem of Generic genome-scale metabolic model of Homo sapiens (QuantitativeBiology/ai-hackathon-humangem), a genome-scale metabolic model of Homo sapiens: 1652 reactions (part 2 of 2).

Boundary reactions, extracellular, leaves the system: Indoxyl Sulfate; normetanephrine; 16alpha-hydroxyestrone; retinal; maltotetraose; L-Prolinylglycine; dihydrobiopterin; tetrahydrobiopterin; Alanyl-Arginyl-Cysteine; Alanyl-Arginyl-Glycine; Alanyl-Asparaginyl-Leucine; Alanyl-Glycyl-Lysine; Alanyl-Histidyl-Alanine; Alanyl-Lysine-Threonine; Arginyl-Alanyl-Alanine; Arginyl-Alanine-Phenylalanine; Arginyl-Alanyl-Threonine; Arginyl-Arginine; Arginyl-Arginyl-Lysine; Arginyl-Arginyl-Metheonine; Arginyl-Cystinyl-Glycine; Arginyl-Cystinyl-Serine; Arginyl-Glutamyl-Glutamate; Arginyl-Glutamyl-Proline; Arginyl-Glycyl-Glycine; Arginyl-Histidyl-Threonine; Arginyl-Leucyl-Phenylalanine; Arginyl-Lysyl-Aspartate; Arginyl-Phenylalanine-Arginine; Arginyl-Prolyl-Methionine; Arginyl-Prolyl-Threonine; Arginyl-Seryl-Serine; Arginyl-Tyrosyl-Valine; Arginyl-Valyl-Cysteine; Arginyl-Valyl-Tryptophan; Asparaginyl-Asparaginyl-Arginine; Asparaginyl-Cysteinyl-Cysteine; Asparaginyl-Methionyl-Proline; Asparaginyl-Phenylalanyl-Aspartate; Asparaginyl-Phenylalanyl-Cysteine; Asparaginyl-Tyrosyl-Glycine; Asparaginyl-Tyrosyl-Phenylalanine; Asparaginyl-Tyrosyl-Threonine; Aspartyl-Alanyl-Arginine; Aspartyl-Asparaginyl-Glutamate; Aspartyl-Glutamate; Aspartyl-Glutamyl-Proline; Aspartyl-Glutamyl-Tryptophan; Aspartyl-Histidyl-Cysteine; Aspartyl-Histidyl-Proline; Aspartyl-Lysyl-Glutamate; Aspartyl-Lysyl-Histidine; Aspartyl-Methionyl-Aspartate; Aspartyl-Prolyl-Lysine; Aspartyl-Valyl-Asparagine; Cystyl-Asparaginyl-Methionine; Cystyl-Aspartyl-Phenylalanine; Cystyl-Cysteine; Cystyl-Glutaminyl-Methionine; Cystyl-Glutamyl-Histidine; Cystyl-Glutamyl-Tryptophan; Cystyl-Leucyl-Threonine; Cystyl-Seryl-Methionine; Cystyl-Tyrosyl-Asparagine; Glutaminyl-Asparaginyl-Glutamine; Glutaminyl-Histidyl-Histidine; Glutaminyl-Histidyl-Lysine; Glutaminyl-Lysyl-Lysine; Glutaminyl-Lysyl-Tryptophan; Glutaminyl-Prolyl-Glutamate; Glutaminyl-Tryptophanyl-Glutamate; Glutaminyl-Tyrosyl-Leucine; Glutamyl-Arginyl-Leucine; Glutamyl-Asparaginyl-Leucine; Glutamyl-Glutamate; Glutamyl-Isoleucyl-Lysine; Glutamyl-Leucine; Glutamyl-Methionine; Glutamyl-Methioninyl-Histidine; Glutamyl-Threonine; Glutamyl-Threonyl-Lysine; Glutamyl-Tryptophanyl-Alanine; Glycyl-Histidyl-Asparagine; Glycyl-Histidyl-Lysine; Glycyl-Lysyl-Cysteine; Glycyl-Lysyl-Phenylalanine; Glycyl-Tyrosyl-Lysine; Glycyl-Valyl-Histidine; Histidyl-Arginyl-Cysteine; Histidyl-Arginyl-Serine; Histidyl-Aspartate; Histidyl-Cystyl-Cysteine; Histidyl-Glutaminyl-Alanine; Histidyl-Glutamate; Histidyl-Glutamyl-Glutamine; Histidyl-Glycyl-Lysine; Histidyl-Histidyl-Lysine; Histidyl-Lysyl-Alanine; Histidyl-Lysyl-Glutamate; Histidyl-Lysyl-Isoleucine; Histidyl-Lysyl-Threonine; Histidyl-Lysyl-Valine; Histidyl-Methionine; Histidyl-Methionyl-Glutamine; Histidyl-Phenylalanyl-Arginine; Histidyl-Prolyl-Lysine; Histidyl-Tryptophanyl-Histidine; Isoleucyl-Arginyl-Isoleucine; Isoleucyl-Asparaginyl-Histidine; Isolecyl-Aspartate; Isolecyl-Glutaminyl-Glutamate; Isolecyl-Glycyl-Arginine; Isolecyl-Prolyl-Lysine; Isolecyl-Seryl-Arginine; Isolecyl-Tryptophanyl-Tyrosine; Leucyl-Alanyl-Arginine; Leucyl-Asparaginyl-Aspartate; Leucyl-Aspartyl-Lysine; Leucyl-Leucyl-Tryptophan; Leucyl-Proline; Leucyl-Prolyl-Arginine; Leucyl-Seryl-Tryptophan; Leucyl-Tryptophan; Leucyl-Tryptophanyl-Arginine; Leucyl-Tyrosyl-Tyrosine; Leucyl-Valine; Lysyl-Arginyl-Leucine; Lysyl-Cysteinyl-Histidine; Lysyl-Glutaminyl-Phenylalanine; Lysyl-Glutamyl-Glutamate; Lysyl-Lysyl-Lysine; Lysyl-Phenylalanyl-Isoleucine; Lysyl-Tryptophanyl-Arginine; Lysyl-Tyrosyl-Isoleucine; Lysyl-Valyl-Phenylalanine; Lysyl-Valyl-Tryptophan; Methionyl-Arginyl-Leucine; Methionyl-Asparaginyl-Tyrosine; Methionyl-Glutaminyl-Tyrosine; Methionyl-Glycyl-Arginine; Methionyl-Histidyl-Lysine; Methionyl-Methionyl-Isoleucine; Methionyl-Phenylalanyl-Arginine; Methionyl-Tryptophanyl-Phenylalanine; Phenylalanyl-Asparaginyl-Methionine; Phenylalanyl-Aspartate; Phenylalanyl-Glutaminyl-Phenylalanine; Phenylalanyl-Leucine; Phenylalanyl-Leucyl-Aspartate; Phenylalanyl-Leucyl-Histidine.

Boundary reactions, extracellular, leaves the system: Phenylalanyl-Lysyl-Alanine; Phenylalanyl-Lysyl-Proline; Phenylalanyl-Phenylalanine; Phenylalanyl-Phenylalaninyl-Asparagine; Phenylalanyl-Phenylalaninyl-Threonine; Phenylalanyl-Prolyl-Arginine; Phenylalanyl-Seryl-Tryptophan; Phenylalanyl-Threonyl-Lysine; Phenylalanyl-Tryptophanyl-Leucine; Phenylalanyl-Tyrosine; Phenylalanyl-Tyrosinyl-Glutamine; Phenylalanyl-Tyrosinyl-Lysine; Prolyl-Arginyl-Aspartate; Prolyl-Arginyl-Cysteine; Prolyl-Asparaginyl-Cysteine; Prolyl-Cysteine; Prolyl-Glutaminyl-Proline; Prolyl-Glutamatsyl-Lysine; Prolyl-Histidine; Prolyl-Histidyl-Tyrosine; Prolyl-Leucyl-Arginine; Prolyl-Lysyl-Proline; Prolyl-Phenylalanine; Prolyl-Prolyl-Arginine; Prolyl-Prolyl-Proline; Prolyl-Tryptophanyl-Lysine; Prolyl-Tryptophanyl-Threonine; Prolyl-Valyl-Glutamine; Seryl-Arginyl-Alanine; Seryl-Arginyl-Tryptophan; Seryl-Cysteinyl-Arginine; Seryl-Glycyl-Glutamate; Seryl-Lysyl-Histidine; Seryl-Phenylalanyl-Lysine; Seryl-Tryptophanyl-Histidine; Threonyl-Arginyl-Tyrosine; Threonyl-Asparaginyl-Tyrosine; Threonyl-Glutaminyl-Glutamate; Threonyl-Glutaminyl-Tyrosine; Threonyl-Histidinyl-Histidine; Threonyl-Isoleucyl-Arginine; Threonyl-Methionyl-Arginine; Threonyl-Phenylalanyl-Arginine; Threonyl-Seryl-Arginine; Threonyl-Threonyl-Arginine; Threonyl-Tyrosyl-Methionine; Tryptophanyl-Alanyl-Proline; Tryptophanyl-Arginyl-Alanine; Tryptophanyl-Aspartyl-Aspartate; Tryptophanyl-Glutaminyl-Glutamine; Tryptophanyl-Glutamyl-Glycine; Tryptophanyl-Glutamyl-Leucine; Tryptophanyl-Glutamyl-Proline; Tryptophanyl-Glutamyl-Tyrosine; Tryptophanyl-Glycyl-Leucine; Tryptophanyl-Glycyl-Phenylalanine; Tryptophanyl-Glycyl-Valine; Tryptophanyl-Histidyl-Methionine; Tryptophanyl-Isoleucyl-Lysine; Tryptophanyl-Isoleucyl-Tryptophan; Tryptophanyl-Leucyl-Valine; Tryptophanyl-Lysine; Tryptophanyl-Methionyl-Arginine; Tryptophanyl-Methionyl-Valine; Tryptophanyl-Phenylalanine; Tryptophanyl-Prolyl-Glycine; Tryptophanyl-Prolyl-Leucine; Tryptophanyl-Prolyl-Valine; Tryptophanyl-Seryl-Tyrosine; Tryptophanyl-Threonyl-Glutamate; Tryptophanyl-Threonyl-Isoleucine; Tryptophanyl-Threonyl-Tyrosine; Tryptophanyl-Tyrosyl-Glutamine; Tryptophanyl-Tyrosyl-Tyrosine; Tryptophanyl-Valyl-Aspartate; Tyrosyl-Alanine; Tyrosyl-Alaninyl-Phenylalanine; Tyrosyl-Arginyl-Glutamate; Tyrosyl-Arginyl-Serine; Tyrosyl-Aspartyl-Arginine; Tyrosyl-Cysteinyl-Glycine; Tyrosyl-Cysteinyl-Threonine; Tyrosyl-Glutamate; Tyrosyl-Leucyl-Arginine; Tyrosyl-Phenylalanyl-Tyrosine; Tyrosyl-Threonine; Tyrosyl-Tryptophanyl-Phenylalanine; Tyrosyl-Tyrosine; Tyrosyl-Valyl-Methionine; Valyl-Arginyl-Glycine; Valyl-Histidyl-Asparagine; Valyl-Leucyl-Phenylalanine; Valyl-Lysyl-Tyrosine; Valyl-Phenylalanyl-Arginine; Valyl-Prolyl-Tryptophan; Valyl-Seryl-Arginine; Valyl-Tryptophanyl-Phenylalanine; Valyl-Tryptophanyl-Valine; Valyl-Valine; Tryptophanyl-Glycyl-Aspartate; SM pool; L-Homocystine; core 4; F1alpha; D-Galactosamine; glcnac-alpha-1,4-core 1; Menaquinone-10; Menaquinone-11; Menaquinone-7; Menaquinone-9; de-Fuc form of PA6 (wo peptide linkage); lipoamide; N-acetylgalactosamine; N-acetylneuraminate; creatine-phosphate; cis-aconitate; azelaic acid; phosphatidate-LD-TAG pool; O-methylhippurate; glycogenin G4G4; 3alpha,7alpha-dihydroxy-5beta-cholestanate; 3alpha,7alpha,12alpha-trihydroxy-5beta-cholestanate; 5beta-cholestane-3alpha,7alpha,26-triol; 7alpha-hydroxycholest-4-en-3-one; 7alpha,12alpha-dihydroxycholest-4-en-3-one; 7-Ketolithocholate; 2-oxobutyrate; Glutarate; D-gluconic acid; fumarate; Glycylleucine; Glycyl-Phenylalanine; Glycylproline; malate; PPi; indoleacetate; NH4+; galactitol; D-glucarate; glucuronate; maltohexaose; spermidine; xanthine; 4-hydroxybenzoate; 3,4-dihydroxyphenylacetate; Menaquinone-8; Indole; Methanethiol; phenylpyruvate; tyramine.

Boundary reactions, extracellular, leaves the system: 2-hydroxyphenylacetate; lanosterol; vanillylmandelate; glyoxalate; 2-methylbutyrylglycine; 3-methylcrotonoylglycine; isovalerylglycine; N-Acetyl-Tyrosine; Succinylacetone; Vanil-Lactate; N-Acetylvanilalanine; 2-Hydroxy-3-Methyl-Valerate; 2-Hydroxy-Isovalerate; 2-Methyl-3-Hydroxy-Butyrate; 2-Methyl-3-Hydroxy-Valerate; 3-Hydroxy-3-Methyl-Glutarate; 3-Methyl-Glutaconate; 3-Methyl-Glutarate; Propionyl-Glycine; Mevalonate-Lactone; Tiglyl Glycine; 3-Hydroxy-Glutarate; Glutaconate; 3-Hydroxy-Adipate; 3-hydroxy-sebacic acid; 3-hydoxy-suberic acid; 5-hydroxyhexanoic acid; 7-Hydroxy-Octanoate; ethylmalonic acid; Hexanoyl-Glycine; Methyl-Succinate; Suberyl-Glycine; 4-Hydroxy-Butyrate; 2-Hydroxy-Isocaproate; (S)-2-hydroxyglutarate; 7Z,10Z-hexadecadienoic acid; (Z,Z,Z)-7,10,13-hexadecatrienoic acid; trans-delta-2-heptadecanoic acid; trans,cis,cis-2,11,14-eicosatrienoic acid; 5,8,11,14,17-eicosapentenoic acid; isobutyrylglycine; N-acetyl-L-cysteine; 4-coumarate; succinate semialdehyde; 15(R)-HEPE; ecgonine-methyl ester; 12-hydroxy-arachidonate; 18-hydroxy-arachidonate; squalene; 5-guanidino-2-oxopentanoate; 4-androstene-3,17-dione; dehydroepiandrosterone; 16alpha-hydroxydehydroepiandrosterone; 5alpha-androstane-3,17-dione; 5alpha-androstane-3alpha,17beta-diol; estrone; 2-hydroxyestrone; 2-hydroxyestradiol-17beta; 2-methoxyestrone; 2-methoxyestradiol-17beta; 21-hydroxyallopregnanolone; 11-deoxycortisol; 11-deoxycorticosterone; pregnenolone; allopregnanolone; 17alpha-hydroxyprogesterone; 17alpha-hydroxypregnenolone; 5alpha-pregnane-3,20-dione; cholesterol-ester-palm; pregnenolone sulfate; 17alpha-hydroxypregnenolone sulfate; 24-hydroxycholesterol; 26-hydroxycholesterol; 25-hydroxycholesterol; desmosterol; cholesterol-sulfate; 3-iodo-L-tyrosine; 3,5-diiodo-L-tyrosine; 13-cis-retinoate; 9-cis-retinoate; 2,5-dihydroxybenzoate; 3,4-dihydroxymandelate; formyl-N-acetyl-5-methoxykynurenamine; peroxynitrite; (18R)-HEPE; 5(S)-HEPE; 5,15-DiHETE; 15-deoxy-prostaglandin J2; 11-dehydro-thromboxane B2; 4-hydroxy-2-nonenal; homocysteine-thiolactone; gamma-glutamyl-cysteine; N8-acetylspermidine; 5-methoxytryptophol; melatonin; 6-hydroxymelatonin; tryptamine; picolinic acid; N-methylsalsolinol; salsolinol; uroporphyrin I; N-methylhistamine; porphobilinogen; 1,3-diaminopropane; methylamine; propane-1,2-diol; S-adenosylmethioninamine; L-xylulose; D-xylulose; malonic-dialdehyde; sphingosine; hexadecenoylcarnitine(9); imidazole-4-acetate; 5-hydroxytryptophol; 5,10-methylene-THF; protoporphyrin; aminoacetone; quinonoid dihydrobiopterin; sphinganine; selenomethionine; N1-acetylspermidine; calcitriol; (2S)-pristanic acid; 12,13-hydroxyoctadec-9(z)-enoate; 9,10-hydroxyoctadec-12(Z)-enoate; fructose-1,6-bisphosphate; cocaine; 5-amino-2-oxopentanoic acid; Very Low Density Lipoprotein; Intermediate Density Lipoprotein; Low Density Lipoprotein; High Density Lipoprotein; apoB100; apoC1; apoC2; apoC3; apoE; Dopamine 4-O-Sulphate; Dopamine-4-O-Glucuronide; Dopamine-3-O-Glucuronide; 5-S-glutathionyl-aminochrome reduced; 5-S-Cysteinyldopamine; 5-S-glutathionyl-dopamine; 6,7-dihydroxy-1,2,3,4-tetrahydroisoquinoline; 1,2-dehydrosalsolinol; GD3; glucosylceramide pool; GM3; CMP-N-acetylneuraminate; GD2.

Boundary reactions, extracellular, leaves the system: GD1a; 3,4-Dihydroxyphenylethanol; PI pool; 12(S)-HHT; 5-S-glutathionyl-L-dopa; 5-S-Cysteinylglycine Dopa; 5-S-cysteinyldopa; GA1; GM1alpha; GM2alpha; Ganglioside Gm1; GM1b; GD1b; GT1b; NADH; 12-dehydrocholic acid; 3-dehydrochenodeoxycholic acid; 3-dehydrocholic acid; 3-dehydro-Deoxycholate; 3-dehydro-Lithocholate; 7-dehydrochenodeoxycholic acid; 7-dehydrocholic acid; Cholic acid-24glucuronide, CA-24G; Cholic acid 3-sulfate; Chenodeoxycholic acid-24glucuronide, CDCA-24G; Chenodeoxycholic acid-3glucuronide, CDCA-3G; Coprostanol; Deoxycholic acid-24glucuronide, CDA-24G; Deoxycholic acid-3glucuronide, CDA-3G; Deoxycholic acid 3-sulfate; Glycocholic acid 3-sulfate; Glycochenodeoxycholic acid 3-sulfate; Glycodeoxycholic acid 3-sulfate; Glycoursodeoxycholic acid 3-sulfate; Hyocholic acid-24glucuronide, HCA-24G; Hyocholic acid-6glucuronide, HCA-6G; Hyodeoxycholic acid-24glucuronide, HDCA-24G; Hyodeoxycholic acid-6glucuronide, HDCA-6G; isochenodeoxycholic acid; isocholic acid; Lithocholic acid-24glucuronide, CDCA-24G; Lithocholic acid-3glucuronide, CDCA-3G; Lithocholic acid 3-sulfate; Taurocholic acid 3-sulfate; Taurochenodeoxycholic acid 3-sulfate; Taurodeoxycholic acid 3-sulfate; Tauroursodeoxycholic acid 3-sulfate; ursocholic acid; Ursodeoxycholic acid 3-sulfate; 12-HT or M-VI, 12-hydroxy tacrolimus; 13,31-O-Didesmethyl-tacrolimus; 13-O-desmethyl tacrolimus, 13-DMT or M-I; 1,4-Dihydroxy-midazolam; 13,15-O-didesmethyl tacrolimus; 15,31-O-Didesmethyl-tacrolimus; 15-DMT or M-III, 15-O-desmethyl tacrolimus; 1-hydroxy S-ibuprofen; 1-hydroxy S-ibuprofen-glucuronide; 1'-OH-midazolam-glucuronide; 1'-OH-midazolam; 2-hydroxy-atorvastatin-acid / ortho-hydroxy-atorvastatin acid; 2-hydroxy-atorvastatin-acyl-glucuronide; 2-hydroxy-atorvastatin-lactone / ortho-hydroxy-atorvastatin lactone; 2-hydroxy-atorvastatin-lactone-glucuronide; 2-hydroxy-R-ibuprofen; 2-hydroxy-S-ibuprofen; 2-hydroxy S-ibuprofen-glucuronide; 31-DMT or M-II, 31-O-desmethyl tacrolimus; 3'-alpha,5'beta-dihydroxy-pravastatin / 3'-alpha5'beta6'beta-trihydroxy pravastatin; 3',5'-dihydrodiol-simvastatin-lactone form; 3-hydroxy R-ibuprofen; 3-hydroxy S-ibuprofen; 3-hydroxy S-ibuprofen-glucuronide; 3''-hydroxy-lovastatin acid form; 3'-S-hydroxy-pravastatin; 3'-S-hydroxy-pravastatin-tetranor; 3'-hydroxy-simvastatin-acid form; 3-alpha-iso-pravastatin; 3-hydroxy-acetaminophen; 4-beta-OH-gliclazide; 4-hydroxy-atorvastatin-acid / para-hydroxy-atorvastatin acid; 4-hydroxy-atorvastatin-lactone / para-hydroxy-atorvastatin lactone; 4-OH-midazolam-glucuronide; 4-OH-midazolam; 3-keto-5,6,-dihydroxy-pravastatin; 5,6-epoxy-3-alpha-iso-pravastatin; 5-hydroxy-fluvastatin; 5-hydroxy-fluvastatin-glucuronide; 6-alpha-OH-gliclazide; 6-beta-OH-gliclazide; 6-beta-OH-gliclazide-glucuronide; 6'-beta-carboxy-simvastatin-acid form; 6-epipravastatin; 6'-beta-hydroxy-lovastatin lactone form; 6'-beta-hydroxy-methyl-simvastatin-acid form; 6'-beta-hydroxy simvastatin acid; 6'-exomethylene-lovastatin-acid form; 6'-exomethylene-lovastatin lactone form; 6-hydroxy-fluvastatin; 6-hydroxy-fluvastatin-glucuronide; 7-alpha-OH-gliclazide; 7-beta-OH-gliclazide; 7-beta-OH-gliclazide-glucuronide; 7-hydroxy-3-alpha-iso-pravastatin; acetaminophen/paracetamol; Acetaminophen glucuronide; acetaminophen-glutathione-conjugate; allopurinol; AM19 (cyclosporine); AM1A4N (cyclosporine); AM1Ac (cyclosporine); AM1A (cyclosporine); AM1AL (cyclosporine); AM1c4N9 (cyclosporine); AM1c9 (cyclosporine); AM1c (cyclosporine); AM1c-glucuronide (cyclosporine); AM1 (cyclosporine); AM4N9 (cyclosporine); AM4N (cyclosporine); AM9 (cyclosporine); atorvastatin-acid; atorvastatin-lactone; R-carboxy ibuprofen; S-carboxy ibuprofen; S-carboxy ibuprofen glucuronide; carboxy-gliclazide; cerivastatin; cerivastatin-M1; cerivastatin-M23; cerivastatin-M24; cyclosporine; cyclosporine-sulphate; cysteine-conjugate-acetaminophen; deoxy-fluvastatin-dinor; N-desisopropyl-fluvastatin; dehydro-gliclazide; desacyl dehydro-pravastatin; 31-O-Desmethyl,19-Hydroxy,37, 39-Epoxy-tacrolimus; fluvastatin; des-isopropyl-dihydro-fluvastatin-tetranor; des-isopropyl-dihydro-fluvastatin-tetranor-glucuronide; glucuronide-conjugate of 3-methoxy-acetaminophen; Gliclazide; glucuronide-thiomethyl-acetaminophen conjugate; ibuprofen-R; ibuprofen-S; ibuprofen acyl glucuronide; 3'-hydroxy-iso-delta-4',5'-hydroxy acid form of lovastatin; Losartan-E3174/ losartan-M6.

Boundary reactions, extracellular, leaves the system: Losartan; Losartan-N1-glucuronide; Losartan-M1; Losartan-M2; Losartan-M4 (glucuronide derivative); Losartan-M5; Losartan-N2-glucuronide / Losartan-M7; lovastatin lactone form; Midazolam; Midazolam-glucuronide; acetaminophen-mercapturate-conjugate/N-acetyl-cysteine-acetaminophen; Methyl-hydroxy-gliclazide; N-desmethyl-rosuvastatin; acid metabolite of nifedipine; lactone form of nifedipine; Nitropyridine metabolite of nifedipine; hydroxy metabolite of nifedipine; oxypurinol; oxypurinol-1-riboside; oxypurinol-7-riboside; des-isoproylpropionic-acid-fluvastatin; pitavastatin; pitavastatin-lactone; pitavastatin-M3; pravastatin; pravastatin glucuronide; rosuvastatin; rosuvastatin-5S-lactone; sulphate-conjugate-3-methoxy-acetaminophen; simvastatin lactone form; simvastatin dihydroxy acid form; sulphate-conjugate of thiomethyl-acetaminophen; sulphate-conjugate-acetaminophen; Tacrolimus; taurine conjugate of S-ibuprofen; threo-isomer of fluvastain; trans-lactone-fluvastatin; Torasemide; Torasemide-M1; Torasemide-M3; Torasemide-M5; triol metabolite of pravastatin; thiomethyl-sulphoxide-acetaminophen-glucuronide; thiomethyl-sulphoxide-acetaminophen-sulphate; 1-alpha,25-dihydroxyvitamin D2; 2-arachidonoylglycerol; TAG-chylomicron pool; 1,2-diacylglycerol-chylomicron pool; fatty acid-chylomicron pool; 1-acylglycerol-chylomicron pool; 1,2-diacylglycerol-VLDL pool; fatty acid-VLDL pool; 1-acylglycerol-VLDL pool; fatty acid-uptake pool; (10Z)-heptadecenoic acid; (11Z,14Z,17Z)-eicosatrienoic acid; (13Z)-eicosenoic acid; (13Z)-octadecenoic acid; (13Z,16Z)-docosadienoic acid; (7Z)-octadecenoic acid; (7Z)-tetradecenoic acid; 10,13,16,19-docosatetraenoic acid; (10Z,13Z,16Z)-docosatrienoic acid; 12,15,18,21-tetracosatetraenoic acid; 13,16,19-docosatrienoic acid; 7-palmitoleic acid; 8,11-eicosadienoic acid; 9-eicosenoic acid; 9-heptadecylenic acid; cis-cetoleic acid; heneicosanoic acid; mead acid; nonadecylic acid; physeteric acid; tricosanoic acid; tridecylic acid; ximenic acid; bile-PC pool; retinyl palmitate; Li+; guanidine; metformin; quinidine; cimetidine; (2R)-pristanic acid; 1,2-D-glucosyl-5-D-(galactosyloxy)-L-lysine-procollagen; (S)-dihydroorotate; (R)-2-hydroxyglutarate.

Boundary reactions, extracellular, both ways: palmitate; stearate; oleate; glucose; linoleate; linolenate; histidine; isoleucine; leucine; lysine; methionine; phenylalanine; threonine; tryptophan; valine; H2O; O2; alanine; asparagine; glutamine; tyrosine; arginine; glycine; proline; serine; aspartate; glutamate; Pi; sulfate; Fe2+; Na+; HCO3-; zinc; K+; Ca2+; choline; ethanolamine; Fe3+; biotin; pyruvate; riboflavin; pyridoxine; pantothenate; folate; chloride; alpha-tocopherol; gamma-tocopherol; thiamin; lipoic acid; aquacob(III)alamin; cholesterol; L-carnitine; cortisol; hypoxanthine; inositol; cystine; nicotinamide; retinoate; thymidine; triiodothyronine; ethanolamine-phosphate; putrescine; Mg2+; Cu2+.

Subsystem: Exchange/demand reactions